One subsystem of AGORA2 Escherichia coli KTE132, a genome-scale metabolic model of Escherichia coli KTE132, version 2.01: 10 reactions and 18 genes.

1. 3, 4-Dihydroxyphenylethyleneglycol:NAD+ Oxidoreductase, EC 1.1.1.1
   3,4-Dihydroxymandelaldehyde + H+ + NADH <=> 3,4-Dihydroxyphenylethyleneglycol + NAD+  (cytosol)
   Genes: A1YI_RS22230 or A1YI_RS01985 or WP_000741518.1 or A1YI_RS13480 or WP_000737348.1 or A1YI_RS19955 or A1YI_RS15410

2. Gentisate:oxygen 1,2-oxidoreductase (decyclizing)
   2,5-dihydroxybenzoate + O2 <=> H+ + Maleylpyruvate  (cytosol)
   Genes: A1YI_RS23020 or WP_000131689.1

3. 3-Maleylpyruvate cis-trans-isomerase
   Maleylpyruvate <=> 3-Fumarylpyruvate  (cytosol)
   Genes: WP_000861334.1

4. Arogenate dehydrogenase (NAD+), EC 1.3.1.43
   L-Arogenate + NAD+ <=> CO2 + NADH + L-tyrosine  (cytosol)
   Genes: 1182716.3.3553_10_23.peg

5. 2-iminoacetate synthase
   S-Adenosyl-L-methionine + NADPH + L-tyrosine <=> 5-Deoxyadenosine + H+ + Iminoglycine + L-methionine + NADP+ + p-Cresol  (cytosol)
   Genes: 1182716.3.16.peg

6. Tyrosine Transaminase, EC 2.6.1.1, 2.6.1.5, 2.6.1.57, 2.6.1.9
   2-Oxoglutarate + L-tyrosine <=> 3-(4-hydroxyphenyl)pyruvate + L-glutamate  (cytosol)
   Genes: 1182716.3.1527_21.peg or 1182716.3.2880_20.peg or 1182716.3.87_16.peg

7. 4-Hydroxyphenylpyruvate:Oxygen Oxidoreductase, EC 1.13.11.27
   3-(4-hydroxyphenyl)pyruvate + O2 => CO2 + homogentisate  (cytosol)
   Genes: A1YI_RS22520 or A1YI_RS22520

8. prephenate dehydrogenase, EC 1.3.1.12
   NAD+ + Prephenate => 3-(4-hydroxyphenyl)pyruvate + CO2 + NADH  (cytosol)
   Genes: 1182716.3.3553_10_23.peg

9. PrephenateNADP+ oxidoreductase(decarboxylating), EC 1.3.1.13
   NADP+ + Prephenate => 3-(4-hydroxyphenyl)pyruvate + CO2 + NADPH  (cytosol)
   Genes: A1YI_RS07205

10. Tyramine:Oxygen Oxidoreductase (Deaminating) (Flavin-Containing) (Cytosol), EC 1.4.3.21, 1.4.3.4, 1.4.9.2, 1.4.99.4
   H2O + O2 + Tyramine => (4-hydroxyphenyl)acetaldehyde + Hydrogen peroxide + Ammonium  (cytosol)
   Genes: A1YI_RS13925

Subsystem: Tyrosine metabolism